EcanceriGB1 (maureencarey/paradigm): Cell Envelope Biosynthesis
Organism: an organism or community that the file does not name
25 reactions and 5 genes.
The model file names no subsystems; reactions are grouped by the subsystem or pathway that their identifiers have in BiGG, VMH, KEGG or MetaCyc, so a group may be only a fragment of its pathway.

1. Acyl-[acyl-carrier-protein] synthetase  (n-C18:1)
   Acyl carrier protein + ATP + Octadecenoate (n-C18:1) -> AMP + Cis-octadec-11-enoyl-[acyl-carrier protein] (n-C18:1) + Diphosphate  (cytoplasm)
   Genes: ECANGB1_2528-t39_1-p1

2. Acyl-[acyl-carrier-protein] synthetase  (n-C18:0), EC 6.2.1.20
   Acyl carrier protein + ATP + Octadecanoate (n-C18:0) -> AMP + Octadecanoyl-ACP (n-C18:0ACP) + Diphosphate  (cytoplasm)
   Genes: ECANGB1_2528-t39_1-p1

3. Acyl-[acyl-carrier-protein] synthetase  (n-C8:0), EC 6.2.1.
   Acyl carrier protein + ATP + Octanoate (n-C8:0) -> AMP + Octanoyl-ACP (n-C8:0ACP) + Diphosphate  (cytoplasm)
   Genes: ECANGB1_2528-t39_1-p1

4. Mannose-1-phosphate guanylyltransferase (GDP), EC 2.7.7.22
   GDP + H+ + D-Mannose 1-phosphate -> GDP-D-mannose + Phosphate  (cytoplasm)
   Genes: ECANGB1_1659-t39_1-p1

5. Acyl-[acyl-carrier-protein] synthetase (n-C14:0), EC 6.2.1.20
   Acyl carrier protein + ATP + Tetradecanoate (n-C14:0) -> AMP + Myristoyl-ACP (n-C14:0ACP) + Diphosphate  (cytoplasm)
   Genes: ECANGB1_2528-t39_1-p1

6. Acyl-[acyl-carrier-protein] synthetase  (n-C16:0), EC 6.2.1.20
   Acyl carrier protein + ATP + Hexadecanoate (n-C16:0) -> AMP + Palmitoyl-ACP (n-C16:0ACP) + Diphosphate  (cytoplasm)
   Genes: ECANGB1_2528-t39_1-p1

7. Acyl-[acyl-carrier-protein] synthetase  (n-C16:1)
   Acyl carrier protein + ATP + Hexadecenoate (n-C16:1) -> AMP + Cis-hexadec-9-enoyl-[acyl-carrier protein] (n-C16:1) + Diphosphate  (cytoplasm)
   Genes: ECANGB1_2528-t39_1-p1

8. Acyl-[acyl-carrier-protein] synthetase  (n-C12:0), EC 6.2.1.
   Acyl carrier protein + ATP + Dodecanoate (n-C12:0) -> AMP + Dodecanoyl-ACP (n-C12:0ACP) + Diphosphate  (cytoplasm)
   Genes: ECANGB1_2528-t39_1-p1

9. UTP-glucose-1-phosphate uridylyltransferase (irreversible), EC 2.7.7.64, 2.7.7.9
   D-Glucose 1-phosphate + H+ + UTP -> Diphosphate + UDPglucose  (cytoplasm)
   Genes: ECANGB1_1659-t39_1-p1 or ECANGB1_2479-t39_1-p1

10. Alpha-D-glucose cytidylyltransferase, EC 2.7.7.33
   CTP + D-Glucose 1-phosphate + H+ -> CDP-glucose + Diphosphate  (cytoplasm)
   Genes: ECANGB1_1659-t39_1-p1

11. Glucose-1-phosphate thymidylyltransferase, EC 2.7.7.24
   DTTP + D-Glucose 1-phosphate + H+ -> DTDPglucose + Diphosphate  (cytoplasm)
   Genes: ECANGB1_1659-t39_1-p1

12. Acyl-[acyl-carrier-protein] synthetase  (n-C14:1), EC 6.2.1.20
   Acyl carrier protein + ATP + Tetradecenoate (n-C14:1) -> AMP + Diphosphate + Cis-tetradec-7-enoyl-[acyl-carrier protein] (n-C14:1)  (cytoplasm)
   Genes: ECANGB1_2528-t39_1-p1

13. Glutamine-fructose-6-phosphate transaminase, EC 2.6.1.16
   D-Fructose 6-phosphate + L-Glutamine -> D-Glucosamine 6-phosphate + L-Glutamate  (cytoplasm)
   Genes: ECANGB1_453-t39_1-p1 or ECANGB1_454-t39_1-p1

14. Fatty-acid-CoA ligase (dodecanoate transport via vectoral Co-A coupling)
   ATP [cytoplasm] + Coenzyme A [cytoplasm] + Dodecanoate (n-C12:0) [extracellular] + H+ [extracellular] -> AMP [cytoplasm] + Dodecanoyl-CoA (n-C12:0CoA) [cytoplasm] + H+ [cytoplasm] + Diphosphate [cytoplasm]
   Genes: ECANGB1_2528-t39_1-p1

15. Fatty-acid-CoA ligase (octanoate transport via vectoral Co-A coupling)
   ATP [cytoplasm] + Coenzyme A [cytoplasm] + H+ [extracellular] + Octanoate (n-C8:0) [extracellular] -> AMP [cytoplasm] + H+ [cytoplasm] + Octanoyl-CoA (n-C8:0CoA) [cytoplasm] + Diphosphate [cytoplasm]
   Genes: ECANGB1_2528-t39_1-p1

16. Fatty-acid-CoA ligase (tetradecanoate transport via vectoral Co-A coupling)
   ATP [cytoplasm] + Coenzyme A [cytoplasm] + H+ [extracellular] + Tetradecanoate (n-C14:0) [extracellular] -> AMP [cytoplasm] + H+ [cytoplasm] + Diphosphate [cytoplasm] + Tetradecanoyl-CoA (n-C14:0CoA) [cytoplasm]
   Genes: ECANGB1_2528-t39_1-p1

17. Fatty-acid-CoA ligase (tetradecenoate transport via vectoral Co-A coupling)
   ATP [cytoplasm] + Coenzyme A [cytoplasm] + H+ [extracellular] + Tetradecenoate (n-C14:1) [extracellular] -> AMP [cytoplasm] + H+ [cytoplasm] + Diphosphate [cytoplasm] + Tetradecenoyl-CoA (n-C14:1CoA) [cytoplasm]
   Genes: ECANGB1_2528-t39_1-p1

18. Fatty-acid-CoA ligase (hexadecanoate transport via vectoral Co-A coupling)
   ATP [cytoplasm] + Coenzyme A [cytoplasm] + H+ [extracellular] + Hexadecanoate (n-C16:0) [extracellular] -> AMP [cytoplasm] + H+ [cytoplasm] + Palmitoyl-CoA (n-C16:0CoA) [cytoplasm] + Diphosphate [cytoplasm]
   Genes: ECANGB1_2528-t39_1-p1

19. Fatty-acid-CoA ligase (octadecenoate transport via vectoral Co-A coupling)
   ATP [cytoplasm] + Coenzyme A [cytoplasm] + H+ [extracellular] + Octadecenoate (n-C18:1) [extracellular] -> AMP [cytoplasm] + H+ [cytoplasm] + Octadecenoyl-CoA (n-C18:1CoA) [cytoplasm] + Diphosphate [cytoplasm]
   Genes: ECANGB1_2528-t39_1-p1

20. Fatty-acid-CoA ligase (hexanoate transport via vectoral Co-A coupling)
   ATP [cytoplasm] + Coenzyme A [cytoplasm] + H+ [extracellular] + Hexanoate (n-C6:0) [extracellular] -> AMP [cytoplasm] + H+ [cytoplasm] + Hexanoyl-CoA (n-C6:0CoA) [cytoplasm] + Diphosphate [cytoplasm]
   Genes: ECANGB1_2528-t39_1-p1

21. Fatty-acid-CoA ligase (decanoate transport via vectoral Co-A coupling)
   ATP [cytoplasm] + Coenzyme A [cytoplasm] + Decanoate (n-C10:0) [extracellular] + H+ [extracellular] -> AMP [cytoplasm] + Decanoyl-CoA (n-C10:0CoA) [cytoplasm] + H+ [cytoplasm] + Diphosphate [cytoplasm]
   Genes: ECANGB1_2528-t39_1-p1

22. Fatty-acid-CoA thioesterase (decanoate), EC 3.1.2.2
   Decanoyl-CoA (n-C10:0CoA) + H2O -> Coenzyme A + Decanoate (n-C10:0) + H+  (cytoplasm)

23. Acyl-[acyl-carrier-protein] synthetase  (n-C10:0), EC 6.2.1.20
   Acyl carrier protein + ATP + Decanoate (n-C10:0) -> AMP + Decanoyl-ACP (n-C10:0ACP) + Diphosphate  (cytoplasm)
   Genes: ECANGB1_2528-t39_1-p1

24. Fatty-acid-CoA ligase (hexadecenoate transport via vectoral Co-A coupling)
   ATP [cytoplasm] + Coenzyme A [cytoplasm] + H+ [extracellular] + Hexadecenoate (n-C16:1) [extracellular] -> AMP [cytoplasm] + H+ [cytoplasm] + Hexadecenoyl-CoA (n-C16:1CoA) [cytoplasm] + Diphosphate [cytoplasm]
   Genes: ECANGB1_2528-t39_1-p1

25. Fatty-acid-CoA ligase (octadecanoate transport via vectoral Co-A coupling)
   ATP [cytoplasm] + Coenzyme A [cytoplasm] + H+ [extracellular] + Octadecanoate (n-C18:0) [extracellular] -> AMP [cytoplasm] + H+ [cytoplasm] + Diphosphate [cytoplasm] + Stearoyl-CoA (n-C18:0CoA) [cytoplasm]
   Genes: ECANGB1_2528-t39_1-p1

Genes: ECANGB1_2528-t39_1-p1, ECANGB1_1659-t39_1-p1, ECANGB1_2479-t39_1-p1, ECANGB1_453-t39_1-p1, ECANGB1_454-t39_1-p1